Cardiolipin Biosynthesis CL(i-14:0/16:0/i-19:0/23:0) (SMP0315794)

Organism: Mus musculus
Category: Metabolite Pathway / Metabolic

Summary:
Cardiolipin (CL) is an important component of the inner mitochondrial membrane where it constitutes about 20% of the total lipid composition. It is essential for the optimal function of numerous enzymes that are involved in mitochondrial energy metabolism (Wikipedia). Cardiolipin biosynthesis occurs mainly in the mitochondria, but there also exists an alternative synthesis route for CDP-diacylglycerol that takes place in the endoplasmic reticulum. This second route may supplement this pathway. All membrane-localized enzymes are coloured dark green in the image. First, dihydroxyacetone phosphate (or glycerone phosphate) from glycolysis is used by the cytosolic enzyme glycerol-3-phosphate dehydrogenase [NAD(+)] to synthesize sn-glycerol 3-phosphate. Second, the mitochondrial outer membrane enzyme glycerol-3-phosphate acyltransferase esterifies an acyl-group to the sn-1 position of sn-glycerol 3-phosphate to form 1-acyl-sn-glycerol 3-phosphate (lysophosphatidic acid or LPA). Third, the enzyme 1-acyl-sn-glycerol-3-phosphate acyltransferase converts LPA into phosphatidic acid (PA or 1,2-diacyl-sn-glycerol 3-phosphate) by esterifying an acyl-group to the sn-2 position of the glycerol backbone. PA is then transferred to the inner mitochondrial membrane to continue cardiolipin synthesis. Fourth, magnesium-dependent phosphatidate cytidylyltransferase catalyzes the conversion of PA into CDP-diacylglycerol. Fifth, CDP-diacylglycerol--glycerol-3-phosphate 3-phosphatidyltransferase synthesizes phosphatidylglycerophosphate (PGP). Sixth, phosphatidylglycerophosphatase and protein-tyrosine phosphatase dephosphorylates PGP to form phosphatidylglycerol (PG). Last, cardiolipin synthase catalyzes the synthesis of cardiolipin by transferring a phosphatidyl group from a second CDP-diacylglycerol to PG. It requires a divalent metal cation cofactor.

References:
PMID 3027100, PMID 3755721, PMID 3015943, PMID 1721057, PMID 16682971, PMID 16141072